One subsystem of filtered-Reactions.tbl (DriesClose/Validation-PaRMMoSaHN), a genome-scale metabolic model of an organism or community that the file does not name: 20 reactions and 10 genes.

1. L-Tryptophan:2-oxoglutarate aminotransferase, EC 2.6.1.1, 2.6.1.57, 2.6.1.27
   2-Oxoglutarate + L-Tryptophan <=> L-Glutamate + Indolepyruvate  (cytosol)
   Genes: BPNJPA_14310

2. L-Phenylalanine:2-oxoglutarate aminotransferase, EC 2.6.1.1, 2.6.1.57, 2.6.1.27
   2-Oxoglutarate + L-Phenylalanine <=> L-Glutamate + Phenylpyruvate  (cytosol)
   Genes: BPNJPA_09290 or BPNJPA_14310

3. 5-Hydroxy-L-tryptophan:2-oxoglutarate aminotransferase, EC 2.6.1.1, 2.6.1.57, 2.6.1.27
   2-Oxoglutarate + 5-Hydroxy-L-tryptophan <=> L-Glutamate + 5-Hydroxyindolepyruvate  (cytosol)
   Genes: BPNJPA_14310

4. Ethanol:NAD+ oxidoreductase, EC 1.1.1.1
   NAD + Ethanol <=> H+ + NADH + Acetaldehyde  (cytosol)
   Genes: BPNJPA_00800

5. Glycerol:NAD+ oxidoreductase, EC 1.1.1.1
   NAD + Glycerol <=> H+ + NADH + D-Glyceraldehyde  (cytosol)
   Genes: BPNJPA_00280 or BPNJPA_00800 or BPNJPA_09320 or BPNJPA_12300

6. Retinol:NAD+ oxidoreductase, EC 1.1.1.1
   NAD + Retinol <=> H+ + NADH + Retinal  (cytosol)
   Genes: BPNJPA_00800

7. Propane-1,3-diol:NAD+ 1-oxidoreductase, EC 1.1.1.1
   H+ + NADH + Propanal <=> NAD + Optal  (cytosol)
   Genes: BPNJPA_00800 or BPNJPA_01710 or BPNJPA_01715 or BPNJPA_07535 or BPNJPA_14555

8. Phenylethylalcohol:NAD+ oxidoreductase, EC 1.1.1.1
   NAD + 2-phenylethanol <=> H+ + NADH + alpha-Tolualdehyde  (cytosol)
   Genes: BPNJPA_00800

9. 4-Hydroxyphenylethanol:NAD+ oxidoreductase, EC 1.1.1.1
   NAD + Tyrosol <=> H+ + NADH + 4-Hydroxyphenylacetaldehyde  (cytosol)
   Genes: BPNJPA_00800

10. rxn03282, EC 1.1.1.1
   NAD + 5beta-Cholestane-3alpha,7alpha,26-triol <=> H+ + NADH + 3alpha,7alpha-Dihydroxy-5beta-cholestan-26-al  (cytosol)
   Genes: BPNJPA_00800

11. 3,4-Dihydroxyphenylethyleneglycol:NAD+ oxidoreductase, EC 1.1.1.1
   NAD + 3,4-Dihydroxyphenylethyleneglycol <=> H+ + NADH + 3,4-Dihydroxymandelaldehyde  (cytosol)
   Genes: BPNJPA_00800

12. 3-Methylbutanol:NAD(P) oxidoreductase, EC 1.1.1.1
   NAD + Isoamyl alcohol <=> H+ + NADH + 3-Methylbutanal  (cytosol)
   Genes: BPNJPA_00800

13. 1-hydroxymethylnaphthalene:NAD+ oxidoreductase, EC 1.1.1.1
   NAD + 1-Naphthalenemethanol <=> H+ + NADH + 1-Naphthaldehyde  (cytosol)
   Genes: BPNJPA_00800

14. (2-naphthyl)methanol:NAD+ oxidoreductase, EC 1.1.1.1
   NAD + (2-Naphthyl)methanol <=> H+ + NADH + 2-Naphthaldehyde  (cytosol)
   Genes: BPNJPA_00800

15. Trichloroethanol:NAD+ oxidoreductase, EC 1.1.1.1
   H+ + NADH + Chloral hydrate => H2O + NAD + Trichloroethanol  (cytosol)
   Genes: BPNJPA_00800

16. alcophosphamide:NAD+ oxidoreductase, EC 1.1.1.1
   H+ + NADH + Aldophosphamide <=> NAD + Alcophosphamide  (cytosol)
   Genes: BPNJPA_00800

17. 2-phenyl-1,3-propanediol monocarbamate:NAD+ oxidoreductase, EC 1.1.1.1
   NAD + 2-Phenyl-1,3-propanediol monocarbamate <=> H+ + NADH + 3-Carbamoyl-2-phenylpropionaldehyde  (cytosol)
   Genes: BPNJPA_00800

18. 4-hydroxy-5-phenyltetrahydro-1,3-oxazin-2-one:NAD+ oxidoreductase, EC 1.1.1.1
   NAD + 4-Hydroxy-5-phenyltetrahydro-1,3-oxazin-2-one <=> H+ + NADH + 5-Phenyl-1,3-oxazinane-2,4-dione  (cytosol)
   Genes: BPNJPA_00800

19. trans-3-Chloro-2-propene-1-ol:NAD+ oxidoreductase, EC 1.1.1.1
   NAD + trans-3-Chloro-2-propene-1-ol <=> H+ + NADH + 3-Chloroallyl aldehyde  (cytosol)
   Genes: BPNJPA_00800

20. cis-3-Chloro-2-propene-1-ol:NAD+ oxidoreductase, EC 1.1.1.1
   NAD + cis-3-Chloro-2-propene-1-ol <=> H+ + NADH + cis-3-Chloroallyl aldehyde  (cytosol)
   Genes: BPNJPA_00800

Subsystem: L-phenylalanine degradation III